Galactose metabolism in Lactobacillus rhamnosus LMS2-1
Subsystem of AGORA 1.03 Lactobacillus rhamnosus LMS2-1, a genome-scale metabolic model of Lactobacillus rhamnosus LMS2-1. It holds 7 reactions and 13 genes.

1. 6-phospho-beta-galactosidase
   H2O + Lactose 6-phosphate -> 6-Phospho-D-galactose + beta D-glucose  (cytosol)
   Genes: 525361.3.peg.1772 or 525361.3.peg.2167 or 525361.3.peg.2890

2. galactose-6-phosphate isomerase
   6-Phospho-D-galactose <-> D-Tagatose 6-phosphate  (cytosol)
   Genes: 525361.3.peg.2184 and 525361.3.peg.2185

3. Galactokinase
   ATP + D-Galactose -> ADP + (2R,3R,4S,5R,6R)-3,4,5-trihydroxy-6-(hydroxymethyl)oxan-2-yl phosphate + H+  (cytosol)
   Genes: 525361.3.peg.2169

4. Galactose-1-Phosphate Uridylyltransferase, EC 2.7.7.10, 2.7.7.64
   (2R,3R,4S,5R,6R)-3,4,5-trihydroxy-6-(hydroxymethyl)oxan-2-yl phosphate + H+ + UTP <-> Diphosphate + UDP-D-galactose(2-)  (cytosol)
   Genes: 525361.3.peg.2171

5. UDPglucose 4-Epimerase, EC 5.1.3.2
   UDPglucose <-> UDP-D-galactose(2-)  (cytosol)
   Genes: 525361.3.peg.2170 or 525361.3.peg.2444

6. UTP-Glucose-1-Phosphate Uridylyltransferase
   D-Glucose 1-phosphate + H+ + UTP <-> Diphosphate + UDPglucose  (cytosol)
   Genes: 525361.3.peg.64

7. Tagatose-bisphosphate aldolase, EC 4.1.2.40
   D-Tagatose 1,6-biphosphate <-> Dihydroxyacetone phosphate + Glyceraldehyde 3-phosphate  (cytosol)
   Genes: 525361.3.peg.1264 or 525361.3.peg.1953 or 525361.3.peg.2183

Genes: 525361.3.peg.1772, 525361.3.peg.2167, 525361.3.peg.2890, 525361.3.peg.2184, 525361.3.peg.2185, 525361.3.peg.2169, 525361.3.peg.2171, 525361.3.peg.64, 525361.3.peg.1264, 525361.3.peg.1953, 525361.3.peg.2183, 525361.3.peg.2170, 525361.3.peg.2444